metacyc:pyrimidine deoxyribonucleotide phosphorylation in Pseudomonas putida KT2440
Subsystem of Pseudomonas putida KT2440 merged with RP_model_1_4 (brsynth/rptools), a genome-scale metabolic model of Pseudomonas putida KT2440. It holds 4 reactions and 3 genes.

reaction | equation | compartment | EC | gene rule | PMID
R16AA0DCC | dCTP + ADP <-> ATP + dCDP | cytoplasm | 2.7.4.6 | NDK_PSEPK | -
RBCD1B1DF | dCMP + ATP <-> dCDP + ADP | cytoplasm | 2.7.4.13, 2.7.4.14, 2.7.4.25 | KCY_PSEPK | -
R1CA49BF6 | dTDP + ADP <-> dTMP + ATP | cytoplasm | 2.7.4.12, 2.7.4.13, 2.7.4.9 | Q88HJ3_PSEPK | -
R47B0699A | dTDP + ATP <-> dTTP + ADP | cytoplasm | 2.7.4.6 | NDK_PSEPK | -

Genes: NDK_PSEPK, Q88HJ3_PSEPK, KCY_PSEPK